filtered-Reactions.tbl (DriesClose/Validation-PaRMMoSaHN): adenosine deoxyribonucleotides de novo biosynthesis
Organism: an organism or community that the file does not name
5 reactions and 2 genes.

1. 2'-Deoxyadenosine 5'-diphosphate:oxidized-thioredoxin 2'-oxidoreductase (rxn05231_c0), EC 1.17.4.1
   ADP + trdrd → H2O + dADP + trdox  (cytosol)
   Genes: MAHDIM_05965 and MAHDIM_05970
   KEGG R02017; MetaNetX MNXR104060

2. 2'-Deoxyribonucleoside diphosphate:oxidized-thioredoxin 2'-oxidoreductase (rxn06641_c0), EC 1.17.4.1
   H2O + trdox + 2'-Deoxyribonucleoside diphosphate ⇌ trdrd + Ribonucleoside diphosphate  (cytosol)
   Genes: MAHDIM_05965 and MAHDIM_05970
   KEGG R04294; MetaNetX MNXR108790

3. 2'-Deoxyguanosine 5'-diphosphate:oxidized-thioredoxin 2'-oxidoreductase (rxn05233_c0), EC 1.17.4.1
   GDP + trdrd → H2O + dGDP + trdox  (cytosol)
   Genes: MAHDIM_05965 and MAHDIM_05970
   KEGG R02019; MetaNetX MNXR104062

4. 2'-Deoxyuridine 5'-diphosphate:oxidized-thioredoxin 2'-oxidoreductase (rxn06075_c0), EC 1.17.4.1
   UDP + trdrd → H2O + dUDP + trdox  (cytosol)
   Genes: MAHDIM_05965 and MAHDIM_05970
   KEGG R02018; MetaNetX MNXR104066

5. 2'-Deoxycytidine diphosphate:oxidized-thioredoxin 2'-oxidoreductase (rxn06076_c0), EC 1.17.4.1
   CDP + trdrd → H2O + dCDP + trdox  (cytosol)
   Genes: MAHDIM_05965 and MAHDIM_05970
   KEGG R02024; MetaNetX MNXR104064

Genes: MAHDIM_05965, MAHDIM_05970